De Novo Triacylglycerol Biosynthesis TG(a-25:0/i-17:0/21:0) (SMP0039413, PW040317)

Organism: Homo sapiens
Category: Metabolic

Summary:
A triglyceride (TG, triacylglycerol, TAG, or triacylglyceride) is an ester derived from glycerol and three fatty acids. Triglycerides are the main constituents of body fat in humans and other animals, as well as vegetable fat. They are also present in the blood to enable the bidirectional transference of adipose fat and blood glucose from the liver, and are a major component of human skin oils. (Wikipedia) De novo biosynthesis of triglycerides is also known as the phosphatidic acid pathway, and it is mainly associated with the liver and adipose tissue. All membrane-localized enzymes are coloured dark green in the image. First, dihydroxyacetone phosphate (or glycerone phosphate) from glycolysis is used by the cytosolic enzyme glycerol-3-phosphate dehydrogenase [NAD(+)] to synthesize sn-glycerol 3-phosphate. Second, the mitochondrial outer membrane enzyme glycerol-3-phosphate acyltransferase esterifies an acyl-group to the sn-1 position of sn-glycerol 3-phosphate to form 1-acyl-sn-glycerol 3-phosphate (lysophosphatidic acid or LPA). The next three steps are localized to the endoplasmic reticulum membrane. The enzyme 1-acyl-sn-glycerol-3-phosphate acyltransferase converts LPA into phosphatidic acid (1,2-diacyl-sn-glycerol 3-phosphate) by esterifying an acyl-group to the sn-2 position of the glycerol backbone. Next, magnesium-dependent phosphatidate phosphatase catalyzes the conversion of phosphatidic acid into diacylglycerol. Last, the enzyme diacylglycerol O-acyltransferase synthesizes triacylglycerol from diacylglycerol and a fatty acyl-CoA.

Proteins:
Glycerol-3-phosphate acyltransferase 1, mitochondrial (GPAM, Q9HCL2); Glycerol-3-phosphate dehydrogenase [NAD(+)], cytoplasmic (GPD1, P21695); 1-acyl-sn-glycerol-3-phosphate acyltransferase alpha (AGPAT1, Q99943); Diacylglycerol O-acyltransferase 1 (DGAT1, O75907); Phosphatidate phosphatase LPIN1 (LPIN1, Q14693)

Metabolites:
Anteisopentacosanoyl-CoA; Coenzyme A; DG(a-25:0/i-17:0/0:0); Dihydroxyacetone phosphate; Glycerol 3-phosphate; Heneicosanoyl-CoA; Hydrogen Ion; Isoheptadecanoyl-CoA; LPA(a-25:0/0:0); NAD; NADH; PA(a-25:0/i-17:0); Phosphate; TG(a-25:0/i-17:0/21:0); Water

Reactions and transport:
1. NADH + Dihydroxyacetone phosphate + Hydrogen Ion => NAD + Glycerol 3-phosphate; enzyme: Glycerol-3-phosphate dehydrogenase [NAD(+)], cytoplasmic (GPD1)
2. Anteisopentacosanoyl-CoA + Glycerol 3-phosphate => Coenzyme A + LPA(a-25:0/0:0); enzyme: Glycerol-3-phosphate acyltransferase 1, mitochondrial (GPAM)
3. LPA(a-25:0/0:0) + Isoheptadecanoyl-CoA => Coenzyme A + PA(a-25:0/i-17:0); enzyme: 1-acyl-sn-glycerol-3-phosphate acyltransferase alpha (AGPAT1)
4. Water + PA(a-25:0/i-17:0) => Phosphate + DG(a-25:0/i-17:0/0:0); enzyme: Phosphatidate phosphatase LPIN1 (LPIN1)
5. Heneicosanoyl-CoA + DG(a-25:0/i-17:0/0:0) => Coenzyme A + TG(a-25:0/i-17:0/21:0); enzyme: Diacylglycerol O-acyltransferase 1 (DGAT1)

Linked pathways:
Glycolysis via Dihydroxyacetone phosphate

References:
PMID 18238778, PMID 21873652, PMID 16214399, PMID 8944226, PMID 24549054, PMID 7772607, PMID 14702039, PMID 17974005